Fructose and mannose metabolism in [Ruminococcus] torques (metagenomic species pangenome msp_0126)
Subsystem of Gut microbiome atlas model msp_0126, a genome-scale metabolic model of [Ruminococcus] torques (metagenomic species pangenome msp_0126). It holds 11 reactions.
The model file names no subsystems; reactions are grouped by the subsystem or pathway that their identifiers have in BiGG, VMH, KEGG or MetaCyc, so a group may be only a fragment of its pathway.

reaction | equation | compartment | EC | gene rule | PMID
rxn00634: D-Glucitol:NAD+ 2-oxidoreductase | NAD + Sorbitol <=> NADH + H+ + D-Fructose | cytosol | 1.1.1.14, 1.1.1.15 | - | -
rxn06348: Protein-N(pai)-phosphohistidine:sugar N(pai)-phosphotransferase | H+ + D-Fructose + Protein N-pros-phosphohistidine => D-fructose-1-phosphate + Protein histidine | cytosol | 2.7.1.69 | - | -
rxn01492: ATP:D-fructose-1-phosphate 6-phosphotransferase | ATP + D-fructose-1-phosphate => ADP + D-fructose-1,6-bisphosphate | cytosol | 2.7.1.56 | - | -
rxn01870: D-Fructose 1-phosphate D-glyceraldehyde-3-phosphate-lyase | D-fructose-1-phosphate => Glycerone-phosphate + D-Glyceraldehyde | cytosol | 4.1.2.13 | - | -
rxn01620: L-Fuculose-1-phosphate lactaldehyde-lyase | L-Fuculose1-phosphate <=> Glycerone-phosphate + L-Lactaldehyde | cytosol | 4.1.2.17 | - | -
rxn00641: GTP:alpha-D-mannose-1-phosphate guanylyltransferase | GTP + D-Mannose1-phosphate <=> PPi + GDP-mannose | cytosol | 2.7.7.13 | - | -
rxn00642: GDPmannose 4,6-hydro-lyase | GDP-mannose => H2O + GDP-4-dehydro-D-rhamnose | cytosol | 4.2.1.47 | - | -
rxn02263: L-Fucose ketol-isomerase | L-Fucose <=> L-Fuculose | cytosol | 5.3.1.25 | - | -
rxn06201: Protein-N(pai)-phosphohistidine:sugar N(pai)-phosphotransferase | H+ + D-Mannose + Protein N-pros-phosphohistidine => D-mannose-6-phosphate + Protein histidine | cytosol | 2.7.1.69 | - | -
rxn06224: Protein-N(pai)-phosphohistidine:sugar N(pai)-phosphotransferase | H+ + D-Mannitol + Protein N-pros-phosphohistidine => D-mannitol-1-phosphate + Protein histidine | cytosol | 2.7.1.69 | - | -
rxn06578: Protein-N(pai)-phosphohistidine:sugar N(pai)-phosphotransferase | H+ + L-Sorbose + Protein N-pros-phosphohistidine => L-Sorbose 1P + Protein histidine | cytosol | 2.7.1.69 | - | -